seed:Pyruvate metabolism I/ anaplerotic reactions, PEP/Pyruvate to Malate in Escherichia coli K-12
Subsystem of Escherichia coli str. K-12 substr. MG1655 merged with RP_model_1_1 (brsynth/rptools), a genome-scale metabolic model of Escherichia coli K-12. It holds 8 reactions and 9 genes.
The model file names no subsystems; reactions are grouped by the subsystem or pathway that their identifiers have in BiGG, VMH, KEGG or MetaCyc, so a group may be only a fragment of its pathway.

1. R376B95D9, EC 1.1.1.40
   NADP(+) + (S)-malate → CO2 + pyruvate + NADPH  (cytoplasm)
   Genes: MAO2_ECOLI
   Rhea 18253, 18254; KEGG R00216; MetaNetX MNXR101443

2. R269FD9C3, EC 2.7.9.2
   H2O + pyruvate + ATP → 2 H(+) + AMP + phosphoenolpyruvate + phosphate  (cytoplasm)
   Genes: PPSA_ECOLI
   Rhea 11364, 11365; KEGG R00199; MetaNetX MNXR103140

3. RC978DBA, EC 2.7.1.40
   H(+) + ADP + phosphoenolpyruvate → pyruvate + ATP  (cytoplasm)
   Genes: KPYK1_ECOLI or KPYK2_ECOLI
   Rhea 18157, 18158; KEGG R00200; MetaNetX MNXR103371

4. RE9BEE912, EC 4.1.1.31
   CO2 + H2O + phosphoenolpyruvate → H(+) + oxaloacetate + phosphate  (cytoplasm)
   Genes: CAPP_ECOLI
   Rhea 23072, 23073; KEGG R00345; MetaNetX MNXR103096

5. RED1711AE, EC 4.1.1.49
   ATP + oxaloacetate → CO2 + ADP + phosphoenolpyruvate  (cytoplasm)
   Genes: PCKA_ECOLI
   Rhea 18617, 18618; KEGG R00341; MetaNetX MNXR103099

6. RF07C7ED, EC 1.1.1.38, 1.1.1.40, 4.1.1.3
   H(+) + oxaloacetate → CO2 + pyruvate  (cytoplasm)
   Genes: ALKH_ECOLI
   Rhea 15641, 15642; KEGG R00217; MetaNetX MNXR102097

7. R841CD691, EC 1.1.1.38, 1.1.1.39
   NAD(+) + (S)-malate → NADH + CO2 + pyruvate  (cytoplasm)
   Genes: MAO1_ECOLI
   Rhea 12653, 12654; KEGG R00214; MetaNetX MNXR101446

8. RFA5D9229, EC 1.1.1.83
   (R)-malate + NAD(+) → NADH + CO2 + pyruvate  (cytoplasm)
   Genes: DMLA_ECOLI
   Rhea 18365, 18366; KEGG R00215; MetaNetX MNXR101339

Genes: PPSA_ECOLI, MAO2_ECOLI, MAO1_ECOLI, KPYK1_ECOLI, KPYK2_ECOLI, CAPP_ECOLI, PCKA_ECOLI, ALKH_ECOLI, DMLA_ECOLI